Alanine and Aspartate Metabolism in Campylobacter sputorum bv faecalis CCUG 20703
Subsystem of EMBL GEMs Campylobacter sputorum bv faecalis CCUG 20703, a genome-scale metabolic model of Campylobacter sputorum bv faecalis CCUG 20703. It holds 8 reactions and 6 genes.
The model file names no subsystems; reactions are grouped by the subsystem or pathway that their identifiers have in BiGG, VMH, KEGG or MetaCyc, so a group may be only a fragment of its pathway.

reaction | equation | compartment | EC | gene rule | PMID
ALAR: Alanine racemase | L-Alanine <=> D-Alanine | cytosol | 5.1.1.1 | WP_089182843.1 | -
ALATA_L: L-alanine transaminase | 2-Oxoglutarate + L-Alanine <=> L-Glutamate + Pyruvate | cytosol | 2.6.1.2 | WP_089188589.1 | -
ASPTA: Aspartate transaminase | 2-Oxoglutarate + L-Aspartate <=> L-Glutamate + Oxaloacetate | cytosol | 2.6.1.1 | WP_089188341.1 or WP_089188652.1 | -
ASPTA6: E L-alanine-alpha-keto acid aminotransferase | L-Alanine + Oxaloacetate <=> L-Aspartate + Pyruvate | cytosol | 2.6.1.12 | WP_089188652.1 | -
ASNS2: Asparagine synthetase | L-Aspartate + ATP + Ammonium => AMP + L-Asparagine + H+ + Diphosphate | cytosol | 6.3.1.1 | WP_089187970.1 | -
ASNN: L-asparaginase | L-Asparagine + H2O => L-Aspartate + Ammonium | cytosol | 3.5.1.38 | WP_089187970.1 | -
ASPT: L-aspartase | L-Aspartate => Fumarate + Ammonium | cytosol | 4.3.1.1 | WP_089183072.1 | -
ASNNpp: L-asparaginase | L-Asparagine + H2O => L-Aspartate + Ammonium | periplasm | 3.5.1.38 | WP_089187970.1 | -